pst_feeder (gregmedlock/psy_recon): Histidine metabolism
Organism: an organism or community that the file does not name
7 reactions and 6 genes.
The model file names no subsystems; reactions are grouped by the subsystem or pathway that their identifiers have in BiGG, VMH, KEGG or MetaCyc, so a group may be only a fragment of its pathway.

1. L-histidine carboxy-lyase (histamine-forming) (rxn00866_c0), EC 4.1.1.22, 4.1.1.28
   H+ + L-Histidine ⇌ CO2 + Histamine  (cytosol)
   Genes: unknown gene

2. L-histidine ammonia-lyase (urocanate-forming) (rxn00867_c0), EC 4.3.1.3
   L-Histidine → NH3 + Urocanate  (cytosol)
   Genes: PSPTO_5274

3. 4-imidazolone-5-propanoate amidohydrolase (rxn01642_c0), EC 3.5.2.7
   H2O + H+ + 4-Imidazolone-5-propanoate → N-Formimino-L-glutamate  (cytosol)
   Genes: PSPTO_5277

4. N-Formimino-L-glutamate iminohydrolase (rxn01640_c0), EC 3.5.3.13
   H2O + N-Formimino-L-glutamate ⇌ NH3 + N-Formyl-L-glutamate  (cytosol)
   Genes: PSPTO_5171

5. N-Formyl-L-glutamate amidohydrolase (rxn00375_c0), EC 3.5.1.68
   H2O + N-Formyl-L-glutamate ⇌ L-Glutamate + Formate  (cytosol)
   Genes: PSPTO_5278

6. N-Formimino-L-glutamate formiminohydrolase (rxn01639_c0), EC 3.5.3.8
   L-Glutamate + Formamide → H2O + N-Formimino-L-glutamate  (cytosol)
   Genes: PSPTO_5728

7. Imidazole-glycerol-3-phosphate synthase (rxn03135_c0), EC 2.4.2.-, 4.1.3.-, 4.3.2.10
   L-Glutamine + phosphoribulosylformimino-AICAR-phosphate → L-Glutamate + 2 H+ + D-erythro-imidazol-glycerol-phosphate + AICAR  (cytosol)
   Genes: PSPTO_5335

Genes: PSPTO_5278, PSPTO_5274, PSPTO_5728, PSPTO_5171, PSPTO_5277, PSPTO_5335